Vitamin B6 metabolism in Noviherbaspirillum massiliense JC206
Subsystem of 1095769.4 (emmamglass/ProbioticsAndWomensHealth), a genome-scale metabolic model of Noviherbaspirillum massiliense JC206. It holds 13 reactions and 14 genes.
The model file names no subsystems; reactions are grouped by the subsystem or pathway that their identifiers have in BiGG, VMH, KEGG or MetaCyc, so a group may be only a fragment of its pathway.
Identifiers like nok:FAY22_12770 are KEGG genes, often of other species, which seem to stand in for this genome's matching genes.

1. Pyridoxine:oxygen oxidoreductase (deaminating), EC 1.1.3.12, 1.4.3.5
   Pyridoxol + O2 => Pyridoxal + H2O2  (cytosol)
   Genes: nok:FAY22_12770 or mpli:E1742_13285 or marm:YQ22_02920

2. PYRIDOXINE-4-DEHYDROGENASE-RXN, EC 1.1.1.65
   NADP + Pyridoxol <=> NADPH + H+ + Pyridoxal  (cytosol)
   Genes: rru:Rru_A1059 or micr:BMW26_14300

3. Rxnbwi-11.D, EC 2.7.1.35
   ATP + Pyridoxal <=> ADP + Pyridoxal phosphate + H+  (cytosol)
   Genes: rsk:RSKD131_0231

4. Pyridoxamine:oxygen oxidoreductase (deaminating), EC 1.4.3.5
   PM + H2O + O2 => NH3 + H2O2 + Pyridoxal  (cytosol)
   Genes: nok:FAY22_12770 or mpli:E1742_13285 or marm:YQ22_02920

5. NAD-dependent threonine 4-phosphate dehydrogenase, EC 1.1.1.262
   4-(Phosphonooxy)-threonine + NAD <=> 2-Amino-3-oxo-4-phosphonooxybutyrate + NADH + H+  (cytosol)
   Genes: nok:FAY22_00090 or rhj:HZY79_12550 or por:APT59_10120

6. rxn05116
   H+ + 2-Amino-3-oxo-4-phosphonooxybutyrate => 3-Amino-2-oxopropyl phosphate + CO2  (cytosol)
   Genes: nok:FAY22_00090 or rhj:HZY79_12550 or por:APT59_10120

7. pyridoxine 5'-phosphate synthase, EC 2.6.99.2
   3-Amino-2-oxopropyl phosphate + 1-deoxy-D-xylulose5-phosphate => 2 H2O + Phosphate + H+ + Pyridoxine phosphate  (cytosol)
   Genes: nok:FAY22_05880 or ctt:CtCNB1_0984

8. 1.4.3.5 (Plastidal)
   O2 + Pyridoxine phosphate => Pyridoxal phosphate + H2O2  (cytosol)
   Genes: nok:FAY22_12770 or mpli:E1742_13285 or marm:YQ22_02920

9. 2.7.1.35 (Plastidal), EC 2.7.1.-
   ATP + Pyridoxol <=> ADP + H+ + Pyridoxine phosphate  (cytosol)
   Genes: rsk:RSKD131_0231

10. O-Phospho-4-hydroxy-L-threonine phospho-lyase (adding water), EC 4.2.3.1
   H2O + 4-(Phosphonooxy)-threonine => 4-Hydroxy-L-threonine + Phosphate  (cytosol)
   Genes: nok:FAY22_05375 or camp:CFT03427_1061

11. O-Phospho-4-hydroxy-L-threonine:2-oxoglutarate aminotransferase, EC 2.6.1.52
   4-(Phosphonooxy)-threonine + 2-Oxoglutarate <=> 2-Oxo-3-hydroxy-4-phosphobutanoate + L-Glutamate  (cytosol)
   Genes: nok:FAY22_12695

12. 2.7.1.35 (Plastidal)
   ATP + PM <=> ADP + H+ + Pyridoxamine phosphate  (cytosol)
   Genes: rsk:RSKD131_0231

13. 1.4.3.5 (Plastidal)
   Pyridoxamine phosphate + H2O + O2 => NH3 + Pyridoxal phosphate + H2O2  (cytosol)
   Genes: nok:FAY22_12770 or mpli:E1742_13285 or marm:YQ22_02920

Genes: nok:FAY22_12770, mpli:E1742_13285, marm:YQ22_02920, nok:FAY22_00090, rhj:HZY79_12550, por:APT59_10120, nok:FAY22_05375, camp:CFT03427_1061, rru:Rru_A1059, micr:BMW26_14300, nok:FAY22_12695, rsk:RSKD131_0231, nok:FAY22_05880, ctt:CtCNB1_0984